Genome-scale model of Yarrowia lipolytica W29 (yhong075-sketch/iyali26_gem): Transport, nucleus
Organism: Yarrowia lipolytica
32 reactions and 1 gene.

1. 1D-myo-inositol 1,3,4,5,6-pentakisphosphate diffusion (R952)
   myo-inositol 1,3,4,5,6-pentakisphosphate [cytoplasm] <-> myo-inositol 1,3,4,5,6-pentakisphosphate [nucleus]

2. 2-oxoglutarate transport (R965)
   2-oxoglutarate [cytoplasm] <-> 2-oxoglutarate [nucleus]

3. acetate transport (R1000)
   acetate [cytoplasm] <-> acetate [nucleus]

4. acetyl-CoA transport (R1001)
   acetyl-CoA [cytoplasm] <-> acetyl-CoA [nucleus]

5. ADP transport (R1008)
   ADP [cytoplasm] <-> ADP [nucleus]

6. AMP transport (R1017)
   AMP [nucleus] <-> AMP [cytoplasm]

7. ATP diffusion (R1021)
   ATP [cytoplasm] <-> ATP [nucleus]

8. bicarbonate formation (R1025)
   H2O + CO2 <-> H+_p+1 + bicarbonate  (nucleus)
   Genes: YALI1_F28274g [YALI1F28274g]

9. bicarbonate transport (R1028)
   bicarbonate [cytoplasm] <-> bicarbonate [nucleus]

10. H+ diffusion (R1161)
   H+_p+1 [cytoplasm] <-> H+_p+1 [nucleus]

11. CDP transport (R1033)
   CDP [cytoplasm] <-> CDP [nucleus]

12. CO2 transport (R1050)
   CO2 [nucleus] <-> CO2 [cytoplasm]

13. coenzyme A transport (R1055)
   CoA [cytoplasm] <-> CoA [nucleus]

14. dADP transport (R1076)
   dADP [cytoplasm] <-> dADP [nucleus]

15. dCDP transport (R1077)
   dCDP [cytoplasm] <-> dCDP [nucleus]

16. deamino-NAD+ diffusion (R1082)
   deamido-NAD(+) [cytoplasm] <-> deamido-NAD(+) [nucleus]

17. dGDP transport (R1093)
   dGDP [cytoplasm] <-> dGDP [nucleus]

18. dUDP diffusion (R1104)
   dUDP [cytoplasm] <-> dUDP [nucleus]

19. dUMP transport (R1105)
   dUMP [cytoplasm] <-> dUMP [nucleus]

20. GDP transport (R1136)
   GDP [cytoplasm] <-> GDP [nucleus]

21. hydrogen peroxide transport (R1171)
   hydrogen peroxide [cytoplasm] <-> hydrogen peroxide [nucleus]

22. inositol hexakisphosphate transport (R1177)
   myo-inositol hexakisphosphate [cytoplasm] <-> myo-inositol hexakisphosphate [nucleus]

23. L-glutamate transport (R1212)
   L-glutamate [cytoplasm] <-> L-glutamate [nucleus]

24. L-glutamine transport (R1214)
   L-glutamine [cytoplasm] <-> L-glutamine [nucleus]

25. nicotinamide diffusion (R1267)
   nicotinamide [cytoplasm] <-> nicotinamide [nucleus]

26. NMN transport (R1270)
   NMN [cytoplasm] <-> NMN [nucleus]

27. UMP transport (R1353)
   UMP [cytoplasm] <-> UMP [nucleus]

28. water diffusion (R1361)
   H2O [cytoplasm] <-> H2O [nucleus]

29. 1-phosphatidyl-1D-myo-inositol 4,5-bisphosphate transport, nucleus-cytoplasm (R1781)
   1-phosphatidyl-1D-myo-inositol 4,5-bisphosphate [nucleus] <-> 1-phosphatidyl-1D-myo-inositol 4,5-bisphosphate [cytoplasm]

30. diglyceride transport, nucleus-cytoplasm (R1782)
   diglyceride [nucleus] <-> diglyceride [cytoplasm]

31. S_Adenosyl_L_methionine transport (R2243)
   S Adenosyl L methionine [nucleus] <-> S Adenosyl L methionine [cytoplasm]

32. S_Adenosyl_L_homocysteine transport (R2245)
   S Adenosyl L homocysteine [nucleus] <-> S Adenosyl L homocysteine [cytoplasm]